One subsystem of SRR9206296.asm1 (Gibbons-Lab/2021_microbiome_course_data), a genome-scale metabolic model of an organism or community that the file does not name: 10 reactions and 6 genes.
The model file names no subsystems; reactions are grouped by the subsystem or pathway that their identifiers have in BiGG, VMH, KEGG or MetaCyc, so a group may be only a fragment of its pathway.

- Guanosine 3 phosphate + H2O <-> Guanosine + Phosphate in the cytosol. 3  nucleotidase  guanosine 3  phosphate (EC 3.1.3.6), encoded by k141_50_265.
- ATP + Deoxycytidine -> ADP + DCMP + H+ in the cytosol. Deoxycytidine kinase (EC 2.7.1.145, 2.7.1.213, 2.7.1.74), encoded by k141_31_32.
- ATP + Deoxyinosine -> ADP + DIMP C10H12N4O7P + H+ in the cytosol. Deoxyinosine kinase, encoded by k141_29_38.
- GTP + NAD+ -> GDP + H+ + NADP+ in the cytosol. NAD kinase  GTP (EC 2.7.1.23), encoded by k141_38_15.
- DATP + NAD+ -> DADP + H+ + NADP+ in the cytosol. NAD kinase  dATP (EC 2.7.1.23), encoded by k141_38_15.
- DGTP + NAD+ -> DGDP + H+ + NADP+ in the cytosol. NAD kinase  dGTP (EC 2.7.1.23), encoded by k141_38_15.
- DCTP + NAD+ -> DCDP + H+ + NADP+ in the cytosol. NAD kinase  dCTP (EC 2.7.1.23), encoded by k141_38_15.
- DTTP + NAD+ -> DTDP + H+ + NADP+ in the cytosol. NAD kinase  dTTP (EC 2.7.1.23), encoded by k141_38_15.
- ATP + N2-Formyl-N1-(5-phospho-D-ribosyl)glycinamide + L-Glutamine + H2O -> ADP + 2-(Formamido)-N1-(5-phospho-D-ribosyl)acetamidine + L-Glutamate + 2 H+ + Phosphate in the cytosol. Phosphoribosylformylglycinamidine synthase (EC 6.3.5.3), encoded by k141_2_20.
- ATP + 2-(Formamido)-N1-(5-phospho-D-ribosyl)acetamidine -> ADP + 5-amino-1-(5-phospho-D-ribosyl)imidazole + H+ + Phosphate in the cytosol. Phosphoribosylaminoimidazole synthetase (EC 6.3.3.1), encoded by k141_2_17.

Genes: k141_50_265, k141_31_32, k141_29_38, k141_38_15, k141_2_17, k141_2_20

Subsystem: Nucleotides and nucleic acids